Cardiolipin Biosynthesis CL(22:5(7Z,10Z,13Z,16Z,19Z)/14:0/20:5(5Z,8Z,11Z,14Z,17Z)/16:0) (SMP0673723)

Organism: Rattus norvegicus
Category: Metabolite Pathway / Metabolic

Description
Cardiolipin (CL) is an important component of the inner mitochondrial membrane where it constitutes about 20% of the total lipid composition. It is essential for the optimal function of numerous enzymes that are involved in mitochondrial energy metabolism (Wikipedia). Cardiolipin biosynthesis occurs mainly in the mitochondria, but there also exists an alternative synthesis route for CDP-diacylglycerol that takes place in the endoplasmic reticulum. This second route may supplement this pathway. All membrane-localized enzymes are coloured dark green in the image. First, dihydroxyacetone phosphate (or glycerone phosphate) from glycolysis is used by the cytosolic enzyme glycerol-3-phosphate dehydrogenase [NAD(+)] to synthesize sn-glycerol 3-phosphate. Second, the mitochondrial outer membrane enzyme glycerol-3-phosphate acyltransferase esterifies an acyl-group to the sn-1 position of sn-glycerol 3-phosphate to form 1-acyl-sn-glycerol 3-phosphate (lysophosphatidic acid or LPA). Third, the enzyme 1-acyl-sn-glycerol-3-phosphate acyltransferase converts LPA into phosphatidic acid (PA or 1,2-diacyl-sn-glycerol 3-phosphate) by esterifying an acyl-group to the sn-2 position of the glycerol backbone. PA is then transferred to the inner mitochondrial membrane to continue cardiolipin synthesis. Fourth, magnesium-dependent phosphatidate cytidylyltransferase catalyzes the conversion of PA into CDP-diacylglycerol. Fifth, CDP-diacylglycerol--glycerol-3-phosphate 3-phosphatidyltransferase synthesizes phosphatidylglycerophosphate (PGP). Sixth, phosphatidylglycerophosphatase and protein-tyrosine phosphatase dephosphorylates PGP to form phosphatidylglycerol (PG). Last, cardiolipin synthase catalyzes the synthesis of cardiolipin by transferring a phosphatidyl group from a second CDP-diacylglycerol to PG. It requires a divalent metal cation cofactor.

References
PMID 15057822, PMID 22673903, PMID 15489334, PMID 15632090